enterobacterial common antigen biosynthesis in Enterobacter kobei
Subsystem of 208224.0 (lanl/friendlyNets), a genome-scale metabolic model of Enterobacter kobei. It holds 4 reactions and 4 genes.
The model file names no subsystems; reactions are grouped by the subsystem or pathway that their identifiers have in BiGG, VMH, KEGG or MetaCyc, so a group may be only a fragment of its pathway.

reaction | equation | compartment | EC | gene rule | PMID
dTDP-4-amino-4,6-dideoxy-D-glucose acetyltransferase | dTDP-4-amino-4,6-dideoxy-D-galactose + Acetyl-CoA → dTDP-4-acetamido-4,6-dideoxy-D-galactose + CoA + H+ | cytosol | 2.3.1.-, 2.3.1.210 | WP_023337944.1 | -
dTDP-N-4-acetamido-4,6-dideoxy-D-galactose transferase | dTDP-4-acetamido-4,6-dideoxy-D-galactose + Undecaprenyl-diphospho-N-acetylglucosamine-N-acetylmannosaminuronate ⇌ Undecaprenyl-diphospho N-acetylglucosamine-N-acetylmannosaminuronate-N-acetamido-4,6-dideoxy-D-galactose + dTDP | cytosol | 2.4.1.-, 2.4.1.325 | WP_014885662.1 | -
UDP-N-acetyl-D-glucosamine:undecaprenyl-phosphate N-acetyl-D-glucosamine phosphotransferase | UDP-N-acetylglucosamine + Undecaprenylphosphate ⇌ UMP + Undecaprenyl diphospho N-acetyl-glucosamine | cytosol | 2.7.8.33 | WP_014885669.1 | -
dTDP-4-amino-4,6-dideoxy-D-galactose:2-oxoglutarate aminotransferase | 2-Oxoglutarate + dTDP-4-amino-4,6-dideoxy-D-galactose ⇌ L-Glutamate + dTDP-4-oxo-6-deoxy-D-glucose | cytosol | 2.6.1.-, 2.6.1.33, 2.6.1.59 | rffA | -

Genes: WP_023337944.1, WP_014885662.1, WP_014885669.1, rffA